698954.3 (emmamglass/Gardnerella_Pangenome): Folate biosynthesis
Organism: Gardnerella vaginalis 6420B
14 reactions and 8 genes.
The model file names no subsystems; reactions are grouped by the subsystem or pathway that their identifiers have in BiGG, VMH, KEGG or MetaCyc, so a group may be only a fragment of its pathway.
Gene identifiers with a prefix, such as gvg:HMPREF0421_20443, appear to be sequence matches in KEGG and can belong to other species.

1. Dihydroneopterin Aldolase, EC 4.1.2.25
   Dihydroneopterin ⇌ Glycolaldehyde + 6-hydroxymethyl dihydropterin  (cytosol)
   Genes: gvg:HMPREF0421_20443 or xya:ET471_03330

2. 2-Amino-4-hydroxy-6-hydroxymethyl-7,8-dihydropteridine:4-, EC 2.5.1.15
   6-hydroxymethyl dihydropterin + ABEE ⇌ H2O + Dihydropteroate  (cytosol)
   Genes: gva:HMPREF0424_0665

3. 7,8-dihydrofolate synthetase, EC 6.3.2.12, 6.3.2.17
   ATP + L-Glutamate + Dihydropteroate → ADP + Phosphate + H+ + Dihydrofolate  (cytosol)
   Genes: gva:HMPREF0424_0464

4. 2-amino-4-hydroxy-6-hydroxymethyldihydropteridine diphosphokinase, EC 2.7.6.3
   ATP + 6-hydroxymethyl dihydropterin ⇌ AMP + 2 H+ + 2-Amino-4-hydroxy-6-hydroxymethyl-7-8-dihydropteridinediphosphate  (cytosol)
   Genes: gvg:HMPREF0421_20443 or xya:ET471_03330 or gva:HMPREF0424_0664

5. (2-amino-4-hydroxy-7,8-dihydropteridin-6-yl)methyl-diphosphate:4-aminobenzoate 2-amino-4-hydroxydihydropteridine-6-methenyltransferase, EC 2.5.1.15
   ABEE + 2-Amino-4-hydroxy-6-hydroxymethyl-7-8-dihydropteridinediphosphate → Dihydropteroate + PPi  (cytosol)
   Genes: gva:HMPREF0424_0665

6. Aminodeoxychorismate Synthase, EC 2.6.1.85
   L-Glutamine + Chorismate ⇌ ADC + L-Glutamate  (cytosol)
   Genes: rha:RHA1_ro06665

7. Folylpolyglutamate synthase, EC 6.3.2.17
   ATP + L-Glutamate + Tetrahydrofolate ⇌ THF-L-glutamate + ADP + Phosphate + H+  (cytosol)
   Genes: gva:HMPREF0424_0464

8. Tetrahydrofolyl-[Glu](n):L-glutamate gamma-ligase (ADP-forming), EC 6.3.2.17
   ATP + L-Glutamate ⇌ ADP + Phosphate + THF-L-glutamate  (cytosol)
   Genes: gva:HMPREF0424_0464

9. Aminodeoxychorismate Lyase, EC 4.1.3.38
   ADC → Pyruvate + H+ + ABEE  (cytosol)

10. Gtp 8,9-Hydrolase, EC 3.5.4.16
   H2O + GTP → Formamidopyrimidine nucleoside triphosphate + H+  (cytosol)
   Genes: fmo:C4N19_01830

11. Formamidopyrimidine Nucleoside Triphosphate Amidohydrolase, EC 3.5.4.16
   H2O + Formamidopyrimidine nucleoside triphosphate ⇌ 2,5-Diaminopyrimidine nucleoside triphosphate + Formate + H+  (cytosol)
   Genes: fmo:C4N19_01830

12. 2,5-Diaminopyrimidine Nucleoside Triphosphate Mutase, EC 3.5.4.16
   2,5-Diaminopyrimidine nucleoside triphosphate ⇌ 2,5-Diamino-6-(5'-triphosphoryl-3',4'-trihydroxy-2'-oxopentyl)- amino-4-oxopyrimidine  (cytosol)
   Genes: fmo:C4N19_01830

13. 2-Amino-4-Hydroxy-6-(Erythro-1,2,3-Trihydroxypropyl) Dihydropteridine Triphosphate Hydrolase, EC 3.5.4.16
   2,5-Diamino-6-(5'-triphosphoryl-3',4'-trihydroxy-2'-oxopentyl)- amino-4-oxopyrimidine → 7,8-Dihydroneopterin 3'-triphosphate + H2O  (cytosol)
   Genes: fmo:C4N19_01830

14. Molybdenum Cofactor Biosynthesis Protein 1, EC 4.1.99.18
   H2O + GTP → 8-amino-2,12,12-trihydroxy-4,4a,5a,6,9,10,11,11a,12,12a-decahydro-[1,3,2]dioxaphosphinino[4',5':5,6]pyrano[3,2-g]pteridine 2-oxide + PPi + H+  (cytosol)
   Genes: mtuh:I917_06110

Genes: gva:HMPREF0424_0665, gvg:HMPREF0421_20443, xya:ET471_03330, gva:HMPREF0424_0664, rha:RHA1_ro06665, gva:HMPREF0424_0464, fmo:C4N19_01830, mtuh:I917_06110